One subsystem of Path2Models BMID000000142090, a genome-scale metabolic model of Ralstonia solanacearum (strain Po82): 4 reactions and 1 gene.
The model assigns no subsystems; reactions are grouped by the KEGG pathway of their KEGG reaction, so a group may be only a fragment of its pathway. Arrows are two-way because the pipeline did not curate directions.

reaction | equation | compartment | EC | gene rule | PMID
R06883 | H2O + 1,2-bis(4-hydroxyphenyl)propan-2-ol + NAD(+) <=> H(+) + NADH(2-) + bisphenol A + dioxygen | intracellular | 1.14.-.- | RSPO_m01039 | -
R06888 | H2O + 2,3-Bis(4-hydroxyphenyl)-1,2-propanediol + NAD(+) <=> H(+) + NADH(2-) + 2,2-bis(4-hydroxyphenyl)-1-propanol + dioxygen | intracellular | 1.14.-.- | RSPO_m01039 | -
R09102 | Bis(4-hydroxyphenyl)methane <=> Bis(4-hydroxyphenyl)methanol | intracellular | 1.14.-.- | RSPO_m01039 | -
R09104 | 4,4'-Dihydroxybenzophenone <=> 4-Hydroxyphenyl-4-hydroxybenzoate | intracellular | 1.14.-.- | RSPO_m01039 | -

Subsystem: Bisphenol degradation